One subsystem of Lactobacillus rhamnosus strain Lrh43 (Tjmoutinho/Lactobacillus), a genome-scale metabolic model of Lacticaseibacillus rhamnosus: 15 reactions and 16 genes.
The model file names no subsystems; reactions are grouped by the subsystem or pathway that their identifiers have in BiGG, VMH, KEGG or MetaCyc, so a group may be only a fragment of its pathway.

reaction | equation | compartment | EC | gene rule | PMID
5-Amino-2-oxopentanoate:2-oxoglutarate aminotransferase | 2-Oxoglutarate + L-histidinol-phosphate <=> L-Glutamate + imidazole acetol-phosphate | cytosol | 2.6.1.9 | 47715_._175_._peg_._1107 or 47715_._175_._peg_._1918 or 47715_._175_._peg_._961 | -
N-Formyl-L-glutamate amidohydrolase | H2O + N-Formyl-L-glutamate <=> L-Glutamate + Formate | cytosol | 3.5.1.68 | 47715_._175_._peg_._579 | -
N-Formimino-L-glutamate formiminohydrolase | L-Glutamate + Formamide => H2O + N-Formimino-L-glutamate | cytosol | 3.5.3.8 | 47715_._175_._peg_._690 | -
5-Formiminotetrahydrofolate:L-glutamate N-formiminotransferase | L-Glutamate + 5-Formiminotetrahydrofolate <=> Tetrahydrofolate + N-Formimino-L-glutamate | cytosol | 2.1.2.5 | 47715_._175_._peg_._1894 | -
N-Formyl-L-aspartate amidohydrolase | H2O + N-Formyl-L-aspartate <=> L-Aspartate + Formate | cytosol | 3.5.1.15, 3.5.1.8 | 47715_._175_._peg_._1557 | -
1-(5-phospho-D-ribosyl)-ATP:diphosphate phospho-alpha-D-ribosyl-transferase | ATP + PRPP => PPi + H+ + Phosphoribosyl-ATP | cytosol | 2.4.2.17 | 47715_._175_._peg_._1105 or 47715_._175_._peg_._2999 | -
Phosphoribosyl-ATP pyrophosphohydrolase | H2O + Phosphoribosyl-ATP => PPi + 2 H+ + Phosphoribosyl-AMP | cytosol | 3.6.1.31 | 47715_._175_._peg_._1919 | -
1-(5-phospho-D-ribosyl)-AMP 1,6-hydrolase | H2O + Phosphoribosyl-AMP <=> phosphoribosylformiminoaicar-phosphate | cytosol | 3.5.4.19 | 47715_._175_._peg_._1919 | -
N-(5'-Phospho-D-ribosylformimino)-5-amino-1- (5''-phospho-D-ribosyl)-4-imidazolecarboxamide ketol-isomerase | H+ + phosphoribosylformiminoaicar-phosphate <=> phosphoribulosylformimino-AICAR-phosphate | cytosol | 5.3.1.16 | 47715_._175_._peg_._2608 | -
Imidazole-glycerol-3-phosphate synthase | L-Glutamine + phosphoribulosylformimino-AICAR-phosphate => L-Glutamate + 2 H+ + D-erythro-imidazol-glycerol-phosphate + AICAR | cytosol | 2.4.2.-, 4.1.3.-, 4.3.2.10 | 47715_._175_._peg_._2607 | -
D-erythro-1-(Imidazol-4-yl)glycerol 3-phosphate hydro-lyase | D-erythro-imidazol-glycerol-phosphate => H2O + imidazole acetol-phosphate | cytosol | 4.2.1.19 | 47715_._175_._peg_._2610 | -
L-Histidinol-phosphate phosphohydrolase | H2O + L-histidinol-phosphate => Phosphate + L-Histidinol | cytosol | 3.1.3.15 | 47715_._175_._peg_._1138 | -
L-Histidinol:NAD+ oxidoreductase | NAD + L-Histidinol <=> NADH + H+ + L-Histidinal | cytosol | 1.1.1.23 | 47715_._175_._peg_._3001 or 47715_._175_._peg_._3001 | -
L-Histidinal:NAD+ oxidoreductase | H2O + NAD + L-Histidinal => NADH + 2 H+ + L-Histidine | cytosol | 1.1.1.23 | 47715_._175_._peg_._3001 or 47715_._175_._peg_._3001 | -
beta-Alanyl-N(pai)-methyl-L-histidine hydrolase | H2O + Anserine <=> beta-Alanine + 1-Methylhistidine | cytosol | 3.4.13.20, 3.4.13.5 | 47715_._175_._peg_._1958 | -

Genes: 47715_._175_._peg_._1107, 47715_._175_._peg_._1918, 47715_._175_._peg_._961, 47715_._175_._peg_._1105, 47715_._175_._peg_._2999, 47715_._175_._peg_._1138, 47715_._175_._peg_._3001, 47715_._175_._peg_._579, 47715_._175_._peg_._1919, 47715_._175_._peg_._1958, 47715_._175_._peg_._2608, 47715_._175_._peg_._1557, 47715_._175_._peg_._2607, 47715_._175_._peg_._690, 47715_._175_._peg_._2610, 47715_._175_._peg_._1894

Subsystem: Histidine metabolism